Lactobacillus crispatus strain VMC1 (Tjmoutinho/Lactobacillus), a genome-scale metabolic model of Lactobacillus crispatus: subsystems with one or two reactions
The model file names no subsystems; reactions are grouped by the subsystem or pathway that their identifiers have in BiGG, VMH, KEGG or MetaCyc, so a group may be only a fragment of its pathway.

1. trans-2-Methyl-5-isopropylhexa-2,5-dienal dehydrogenase, EC 1.2.1.-
   H2O + NAD + trans-2-Methyl-5-isopropylhexa-2,5-dienal <=> NADH + 2 H+ + trans-2-Methyl-5-isopropylhexa-2,5-dienoic acid  (cytosol)
   Genes: 47770__SBML_DOTSBML_DOT__peg.1982
2. cis-2-Methyl-5-isopropylhexa-2,5-dienal dehydrogenase, EC 1.2.1.-
   H2O + NAD + cis-2-Methyl-5-isopropylhexa-2,5-dienal <=> NADH + 2 H+ + cis-2-Methyl-5-isopropylhexa-2,5-dienoic acid  (cytosol)
   Genes: 47770__SBML_DOTSBML_DOT__peg.1982
Subsystem: Limonene and pinene degradation

1. S-ribosylhomocysteine lyase, EC 4.4.1.21
   S-Ribosylhomocysteine => Homocysteine + 4-5-dihydroxy-2-3-pentanedione  (cytosol)
   Genes: 47770__SBML_DOTSBML_DOT__peg.1826
Subsystem: S-adenosyl-L-methionine cycle I

1. ATP:D-fructose-6-phosphate 1-phosphotransferase, EC 2.7.1.11
   ATP + D-fructose-6-phosphate <=> ADP + H+ + D-fructose-1,6-bisphosphate  (cytosol)
   Genes: 47770__SBML_DOTSBML_DOT__peg.234 or (47770__SBML_DOTSBML_DOT__peg.230 or 47770__SBML_DOTSBML_DOT__peg.231)
2. D-fructose-1,6-bisphosphate D-glyceraldehyde-3-phosphate-lyase (glycerone-phosphate-forming), EC 4.1.2.13
   D-fructose-1,6-bisphosphate <=> Glycerone-phosphate + Glyceraldehyde3-phosphate  (cytosol)
   Genes: 47770__SBML_DOTSBML_DOT__peg.1870
Subsystem: Methane metabolism

1. diphosphate phosphohydrolase, EC 3.6.1.1
   H2O + PPi => 2 Phosphate + H+  (cytosol)
   Genes: 47770__SBML_DOTSBML_DOT__peg.687
Subsystem: (aminomethyl)phosphonate degradation

1. N-Acetyl-beta-alanine amidohydrolase, EC 3.5.1.21
   H2O + N-Acetyl-beta-alanine <=> Acetate + beta-Alanine  (cytosol)
   Genes: 47770__SBML_DOTSBML_DOT__peg.1235 or 47770__SBML_DOTSBML_DOT__peg.731
Subsystem: beta-Alanine metabolism

1. CTP:ethanolamine-phosphate cytidylyltransferase, EC 2.7.7.14
   CTP + Ciliatine <=> PPi + H+ + CMPciliatine  (cytosol)
   Genes: 47770__SBML_DOTSBML_DOT__peg.1753
Subsystem: Phosphonate and phosphinate metabolism

1. ATP:acetate phosphotransferase, EC 2.7.2.1, 2.7.2.15
   ATP + Acetate <=> ADP + Acetylphosphate  (cytosol)
   Genes: 47770__SBML_DOTSBML_DOT__peg.135 or 47770__SBML_DOTSBML_DOT__peg.1537 or 47770__SBML_DOTSBML_DOT__peg.1612 or 47770__SBML_DOTSBML_DOT__peg.1836
2. acetyl-CoA:phosphate acetyltransferase, EC 2.3.1.8
   Phosphate + Acetyl-CoA <=> CoA + Acetylphosphate  (cytosol)
   Genes: 47770__SBML_DOTSBML_DOT__peg.2072
Subsystem: Taurine and hypotaurine metabolism

1. N-(D-1-carboxyethyl)-beta-alanine:NAD+ oxidoreductase (beta-alanine-forming), EC 1.5.1.26
   H2O + NAD + beta-Alanopine <=> NADH + Pyruvate + H+ + beta-Alanine  (cytosol)
   Genes: 47770__SBML_DOTSBML_DOT__peg.531
Subsystem: pyruvate fermentation to opines

1. acetaldehyde:NAD+ oxidoreductase (CoA-acetylating), EC 1.2.1.10
   NAD + CoA + Acetaldehyde <=> NADH + Acetyl-CoA + H+  (cytosol)
   Genes: 47770__SBML_DOTSBML_DOT__peg.2028 or 47770__SBML_DOTSBML_DOT__peg.2029
2. L-phenylalanine carboxy-lyase (phenylethylamine-forming), EC 4.1.1.28, 4.1.1.53
   L-Phenylalanine + H+ => CO2 + Phenethylamine  (cytosol)
   Genes: 47770__SBML_DOTSBML_DOT__peg.221
Subsystem: Phenylalanine metabolism

1. Acetyl-CoA:acetyl-CoA C-acetyltransferase, EC 2.3.1.9
   2 Acetyl-CoA <=> CoA + Acetoacetyl-CoA  (cytosol)
   Genes: 47770__SBML_DOTSBML_DOT__peg.998 or 47770__SBML_DOTSBML_DOT__peg.998
2. primary_alcohol:NAD+ oxidoreductase, EC 1.1.1.1, 1.1.1.71
   NAD + 1-Alcohol <=> NADH + H+ + RCHO  (cytosol)
   Genes: 47770__SBML_DOTSBML_DOT__peg.2028 or 47770__SBML_DOTSBML_DOT__peg.2029 or 47770__SBML_DOTSBML_DOT__peg.825
Subsystem: Fatty Acid Degradation

1. L-Citrulline N5-carbamoyldihydrolase, EC 3.5.1.20
   H2O + 2 H+ + Citrulline <=> CO2 + NH3 + Ornithine  (cytosol)
   Genes: 47770__SBML_DOTSBML_DOT__peg.1979
Subsystem: L-proline biosynthesis II (from arginine)

1. UDP-N-acetyl-D-mannosamine:N-acetyl-beta-D-glucosaminyldiphosphoundecaprenol beta-1,4-N-acetylmannosaminyltransferase, EC 2.4.1.187
   UDP-N-acetyl-D-mannosamine + Undecaprenyl diphospho N-acetyl-glucosamine <=> UDP + N-Acetyl-beta-D-mannosaminyl-1,4-N-acetyl-D- glucosaminyldiphosphoundecaprenol  (cytosol)
   Genes: 47770__SBML_DOTSBML_DOT__peg.1484
Subsystem: poly(ribitol phosphate) wall teichoic acid biosynthesis I (B. subtilis)

1. sucrose:sucrose 1'-beta-D-fructosyltransferase, EC 2.4.1.99
   2 Sucrose <=> D-Glucose + 1F-beta-D-Fructosylsucrose  (cytosol)
   Genes: 47770__SBML_DOTSBML_DOT__peg.1482
Subsystem: fructan biosynthesis

1. glycerol transport in/out via diffusion reversible
   Glycerol [cytosol] <=> Glycerol [extracellular]
   Genes: 47770__SBML_DOTSBML_DOT__peg.813
Subsystem: glycerol degradation I

1. ATP:3'-dephospho-CoA 5-triphosphoribosyltransferase, EC 2.4.2.52, 2.7.8.25
   ATP + Dephospho-CoA <=> Adenine + 2'-(5''-triphosphoribosyl)-3'-dephospho-CoA  (cytosol)
   Genes: 47770__SBML_DOTSBML_DOT__peg.1194
Subsystem: citrate lyase activation

1. rxn03762, EC 2.5.1.66
   L-Arginine + Glyceraldehyde3-phosphate <=> Phosphate + H+ + L-N2-(2-Carboxyethyl)arginine  (cytosol)
   Genes: 47770__SBML_DOTSBML_DOT__peg.879
Subsystem: Clavulanic acid biosynthesis

1. Sedoheptulose 1,7-bisphosphate D-glyceraldehyde-3-phosphate-lyase, EC 4.1.2.-, 4.1.2.13
   Sedoheptulose 1,7-bisphosphate <=> Glycerone-phosphate + D-Erythrose4-phosphate  (cytosol)
   Genes: 47770__SBML_DOTSBML_DOT__peg.1870
2. D-fructose-6-phosphate D-erythrose-4-phosphate-lyase (adding phosphate; acetyl-phosphate-forming), EC 4.1.2.22
   Phosphate + D-fructose-6-phosphate => H2O + Acetylphosphate + D-Erythrose4-phosphate  (cytosol)
   Genes: 47770__SBML_DOTSBML_DOT__peg.1462 or 47770__SBML_DOTSBML_DOT__peg.55 or 47770__SBML_DOTSBML_DOT__peg.974 or 47770__SBML_DOTSBML_DOT__peg.975
Subsystem: Carbon fixation in photosynthetic organisms

1. acetyl-CoA:acetoacetyl-CoA C-acetyltransferase (thioester-hydrolysing, carboxymethyl-forming), EC 2.3.3.10, 4.1.3.5
   H2O + Acetyl-CoA + Acetoacetyl-CoA => CoA + H+ + HMG-CoA  (cytosol)
   Genes: 47770__SBML_DOTSBML_DOT__peg.999
Subsystem: Synthesis and degradation of ketone bodies

1. rxn07261, EC 2.7.8.1
   CMP + 2 H+ + Plasmenylethanolamine <=> CDPethanolamine + 1-Alkenyl-2-acylglycerol  (cytosol)
   Genes: 47770__SBML_DOTSBML_DOT__peg.1912
2. CDPethanolamine:1-alkyl-2-acylglycerol ethanolaminephosphotransferase, EC 2.7.8.1
   CDPethanolamine + 1-Alkyl-2-acylglycerol <=> CMP + 2 H+ + 1-Alkyl-2-acylglycerophosphoethanolamine  (cytosol)
   Genes: 47770__SBML_DOTSBML_DOT__peg.1912
Subsystem: Ether lipid metabolism

1. UDP galactose:undecaprenyl-phosphate galactose phosphotransferase, EC 2.7.8.6
   UDP-galactose + Undecaprenylphosphate <=> UMP + alpha-D-Galactosyl-diphosphoundecaprenol  (cytosol)
   Genes: 47770__SBML_DOTSBML_DOT__peg.2079
Subsystem: succinoglycan biosynthesis

1. L-ascorbate 6-phosphate lactonase, EC 3.1.1.-
   H2O + L-Ascorbate 6-phosphate => 3-keto-L-gulonate-6-phosphate  (cytosol)
   Genes: 47770__SBML_DOTSBML_DOT__peg.1309
2. rxn07493, EC 2.7.7.-, 2.7.7.69
   Phosphate + H+ + GDP-L-galactose <=> GDP + L-Galactose 1-phosphate  (cytosol)
   Genes: 47770__SBML_DOTSBML_DOT__peg.1022
Subsystem: Ascorbate and aldarate metabolism

1. rxn03921, EC 1.2.1.-
   H2O + NAD + 1-Hydroxy-2-naphthaldehyde <=> NADH + 2 H+ + 1-Hydroxy-2-naphthoate  (cytosol)
   Genes: 47770__SBML_DOTSBML_DOT__peg.1982
2. 2-formylbenzoate:NAD+ oxidoreductase, EC 1.2.1.78
   H2O + NAD + o-Formylbenzoic acid <=> NADH + 2 H+ + Phthalate  (cytosol)
   Genes: 47770__SBML_DOTSBML_DOT__peg.1982
Subsystem: Polycyclic aromatic hydrocarbon degradation

1. 6-Amino-2-oxohexanoate cyclation
   2-Oxo-6-aminocaproate => H2O + H+ + delta1-Piperideine-2-carboxylate  (cytosol)
Subsystem: Lysine degradation

1. S-Adenosyl-L-methionine:5,7,4'-trihydroxyflavone 4'-O-methyltransferase, EC 2.1.1.75
   S-Adenosyl-L-methionine + Apigenin <=> S-Adenosyl-homocysteine + H+ + Acacetin  (cytosol)
   Genes: 47770__SBML_DOTSBML_DOT__peg.134
Subsystem: Flavone and flavonol biosynthesis

1. (R)-Acetoin racemase, EC 5.1.2.4
   ACTN <=> (S)-Acetoin  (cytosol)
   Genes: 47770__SBML_DOTSBML_DOT__peg.1382
Subsystem: Butanoate metabolism

1. ATP:streptomycin 6-phosphotransferase, EC 2.7.1.72
   ATP + Streptomycin <=> ADP + Streptomycin 6-phosphate  (cytosol)
   Genes: 47770__SBML_DOTSBML_DOT__peg.230 or 47770__SBML_DOTSBML_DOT__peg.231
Subsystem: Streptomycin biosynthesis

1. Farnesyl diphosphate:Isopentenyl diphosphate farnesyl cistransferase, EC 2.5.1.-
   Isopentenyldiphosphate + Farnesyldiphosphate => PPi + H+ + trans,trans,cis-Geranylgeranyl diphosphate  (cytosol)
   Genes: 47770__SBML_DOTSBML_DOT__peg.127
Subsystem: rubber biosynthesis

1. nitrite:NADP+ oxidoreductase, EC 1.7.1.2, 1.7.1.3
   H2O + NADP + Nitrite <=> NADPH + H+ + Nitrate  (cytosol)
   Genes: 47770__SBML_DOTSBML_DOT__peg.1518
Subsystem: Nitrogen metabolism

1. dimethylallyl-diphosphate:leachianone-G 2''-dimethylallyltransferase, EC 2.5.1.71
   DMAPP + Leachianone G <=> PPi + H+ + Sophoraflavanone G  (cytosol)
   Genes: 47770__SBML_DOTSBML_DOT__peg.80
Subsystem: sophoraflavanone G biosynthesis

1. rxn11040, EC 1.1.1.343, 1.1.1.44
   NAD + 6-Phospho-D-gluconate <=> NADH + CO2 + D-Ribulose5-phosphate  (cytosol)
   Genes: 47770__SBML_DOTSBML_DOT__peg.822
Subsystem: heterolactic fermentation

1. F(1)-ATPase, EC 3.6.3.14, 7.1.2.2
   ADP [cytosol] + Phosphate [cytosol] + 4 H+ [extracellular] <=> H2O [cytosol] + ATP [cytosol] + 3 H+ [cytosol]
   Genes: 47770__SBML_DOTSBML_DOT__peg.1198 and 47770__SBML_DOTSBML_DOT__peg.1199 and 47770__SBML_DOTSBML_DOT__peg.1200 and 47770__SBML_DOTSBML_DOT__peg.1201 and 47770__SBML_DOTSBML_DOT__peg.1202
Subsystem: ATP biosynthesis

1. alanine racemase, EC 5.1.1.1
   L-Alanine <=> D-Alanine  (cytosol)
   Genes: 47770__SBML_DOTSBML_DOT__peg.2149 or 47770__SBML_DOTSBML_DOT__peg.387
2. D-AlanineD-Alanine ligase (ADP-forming), EC 6.3.2.4
   ATP + 2 D-Alanine => ADP + Phosphate + H+ + Ala-Ala  (cytosol)
Subsystem: D-Alanine metabolism

1. (S)-malate hydro-lyase (fumarate-forming), EC 4.2.1.2
   L-Malate <=> H2O + Fumarate  (cytosol)
   Genes: 47770__SBML_DOTSBML_DOT__peg.761
Subsystem: Citrate cycle (TCA cycle)

1. CTP:3-deoxy-D-manno-octulosonate cytidylyltransferase, EC 2.7.7.38
   CTP + KDO => PPi + H+ + CMP-KDO  (cytosol)
   Genes: 47770__SBML_DOTSBML_DOT__peg.126
Subsystem: Lipopolysaccharide biosynthesis

1. D-lactate dehydrogenase, EC 1.1.-.-, 1.1.2.4, 1.1.5.-
   D-Lactate + Ubiquinone-8 => Pyruvate + Ubiquinol-8  (cytosol)
   Genes: 47770__SBML_DOTSBML_DOT__peg.1326
Subsystem: superpathway of methylglyoxal degradation

1. dihydronicotinamide adenine dinucleotide-coenzyme Q reductase, EC 1.6.5.2, 1.6.5.3, 1.6.5.9
   NADH + H+ + Ubiquinone-8 => NAD + Ubiquinol-8  (cytosol)
   Genes: 47770__SBML_DOTSBML_DOT__peg.36
Subsystem: aerobic respiration I (cytochrome c)

1. 2'-hydroxybiphenyl-2-sulfinate sulfohydrolase, EC 3.13.1.3
   H2O + 2'-Hydroxybiphenyl-2-sulfinate <=> Sulfite + 2-Biphenylol  (cytosol)
   Genes: 47770__SBML_DOTSBML_DOT__peg.137
Subsystem: dibenzothiophene desulfurization

1. 3-Ketolactose galactohydrolase, EC 3.2.1.23
   H2O + 3-Ketolactose <=> beta-D-Glucose + 3-Keto-beta-D-galactose  (cytosol)
   Genes: 47770__SBML_DOTSBML_DOT__peg.1673
Subsystem: lactose degradation II

1. violaxanthin-neoxanthin isomerase (epoxide-opening), EC 5.3.99.9
   Violaxanthin <=> Neoxanthin  (cytosol)
   Genes: 47770__SBML_DOTSBML_DOT__peg.1448 or 47770__SBML_DOTSBML_DOT__peg.510
2. violaxanthin-neoxanthin isomerase (epoxide-opening), EC 5.3.99.9
   9'-cis-Neoxanthin <=> 9-cis-Violaxanthin  (cytosol)
   Genes: 47770__SBML_DOTSBML_DOT__peg.1448 or 47770__SBML_DOTSBML_DOT__peg.510
Subsystem: Carotenoid biosynthesis

1. (Z)-phenylacetaldehyde-oxime hydro-lyase, EC 4.99.1.7
   (Z)-Phenylacetaldehyde oxime <=> H2O + Benzyl cyanide  (cytosol)
   Genes: 47770__SBML_DOTSBML_DOT__peg.2149
Subsystem: Cyanoamino acid metabolism

1. Trichloroethanol:NAD+ oxidoreductase, EC 1.1.1.1
   NADH + H+ + Chloral hydrate <=> H2O + NAD + Trichloroethanol  (cytosol)
   Genes: 47770__SBML_DOTSBML_DOT__peg.2028 or 47770__SBML_DOTSBML_DOT__peg.2029 or 47770__SBML_DOTSBML_DOT__peg.825
Subsystem: Metabolism of xenobiotics by cytochrome P450

1. ATP:glycerol 3-phosphotransferase, EC 2.7.1.30
   ATP + Glycerol <=> ADP + H+ + Glycerol-3-phosphate  (cytosol)
   Genes: 47770__SBML_DOTSBML_DOT__peg.1540
2. Glycerol:NAD+ oxidoreductase, EC 1.1.1.-, 1.1.1.1, 1.1.1.21
   NAD + Glycerol <=> NADH + H+ + D-Glyceraldehyde  (cytosol)
   Genes: 47770__SBML_DOTSBML_DOT__peg.2028 or 47770__SBML_DOTSBML_DOT__peg.2029 or 47770__SBML_DOTSBML_DOT__peg.825
Subsystem: Glycerolipid metabolism

1. CMP-N-acetylneuraminate:alpha-N-acetylneuraminyl-2,3-beta-D-galactoside alpha-2,8-N-acetylneuraminyltransferase, EC 2.4.99.8
   CMP-N-acetylneuraminate + GM3 <=> CMP + H+ + GD3  (cytosol)
   Genes: 47770__SBML_DOTSBML_DOT__peg.1394
2. D-Galactosyl-N-acetyl-D-galactosaminyl-(N-acetylneuraminyl)-D- galactosyl-D-glucosylceramide galactohydrolase, EC 3.2.1.23
   H2O + GM1 <=> Galactose + GM2  (cytosol)
   Genes: 47770__SBML_DOTSBML_DOT__peg.1673
Subsystem: Glycosphingolipid biosynthesis - ganglio series

1. 4-Carboxymuconolactone carboxy-lyase, EC 4.1.1.44
   H+ + 4-Carboxymuconolactone => CO2 + 3-oxoadipate-enol-lactone  (cytosol)
   Genes: 47770__SBML_DOTSBML_DOT__peg.1725 or 47770__SBML_DOTSBML_DOT__peg.1726
2. 4-hydroxybenzoate,NADPH:oxygen oxidoreductase (1-hydroxylating, decarboxylating), EC 1.14.13.64
   H2O + NADP + CO2 + Quinol => NADPH + O2 + 2 H+ + 4-Hydroxybenzoate  (cytosol)
Subsystem: Benzoate degradation

1. S-methylmethionine homocysteine transmethylase, EC 2.1.1.10
   Homocysteine + S-Methyl-L-methionine <=> 2 L-Methionine + H+  (cytosol)
   Genes: 47770__SBML_DOTSBML_DOT__peg.713
Subsystem: L-methionine salvage from L-homocysteine

1. rxn02604, EC 3.2.1.119
   Mandelonitrile + Vicianose <=> H2O + (R)-Vicianin  (cytosol)
   Genes: 47770__SBML_DOTSBML_DOT__peg.2132
Subsystem: vicianin bioactivation

1. rxn04658, EC 1.2.1.-
   NADPH + H+ + N2-Acetyl-L-aminoadipyl-delta-phosphate => NADP + Phosphate + N2-Acetyl-L-aminoadipate semialdehyde  (cytosol)
   Genes: 47770__SBML_DOTSBML_DOT__peg.1982
Subsystem: L-lysine biosynthesis V

1. 5'-deoxy-5-fluorocytidine aminohydrolase, EC 3.5.4.5
   H2O + H+ + 5'-Deoxy-5-fluorocytidine <=> NH3 + Doxifluridine  (cytosol)
   Genes: 47770__SBML_DOTSBML_DOT__peg.1397
Subsystem: Drug metabolism - other enzymes

1. methyloxaloacetate carboxy-lyase (2-oxobutanoate-forming), EC 4.1.1.3
   CO2 + 2-Oxobutyrate <=> H+ + Methyloxaloacetate  (cytosol)
   Genes: 47770__SBML_DOTSBML_DOT__peg.603
Subsystem: C5-Branched dibasic acid metabolism

1. ATP:Sedoheptulose 7-phosphate 1-phosphotransferase, EC 2.7.1.11
   ATP + Sedoheptulose7-phosphate <=> ADP + H+ + Sedoheptulose 1,7-bisphosphate  (cytosol)
   Genes: 47770__SBML_DOTSBML_DOT__peg.234 or (47770__SBML_DOTSBML_DOT__peg.230 or 47770__SBML_DOTSBML_DOT__peg.231)
Subsystem: sedoheptulose bisphosphate bypass

1. D-glucose-6-phosphate:NADP+ 1-oxidoreductase, EC 1.1.1.363, 1.1.1.49
   NADP + D-glucose-6-phosphate <=> NADPH + H+ + 6-phospho-D-glucono-1-5-lactone  (cytosol)
   Genes: 47770__SBML_DOTSBML_DOT__peg.948
Subsystem: pentose phosphate pathway (oxidative branch) I

1. 7,8-dihydropteroate:L-glutamate ligase (ADP-forming), EC 6.3.2.12, 6.3.2.17
   ATP + L-Glutamate + Dihydropteroate => ADP + Phosphate + H+ + Dihydrofolate  (cytosol)
   Genes: 47770__SBML_DOTSBML_DOT__peg.1091 and 47770__SBML_DOTSBML_DOT__peg.1091
2. Tetrahydrofolate:L-glutamate gamma-ligase (ADP-forming), EC 6.3.2.17
   ATP + L-Glutamate + Tetrahydrofolate => ADP + Phosphate + H+ + THF-L-glutamate  (cytosol)
   Genes: 47770__SBML_DOTSBML_DOT__peg.1091 and 47770__SBML_DOTSBML_DOT__peg.1091
Subsystem: Folate biosynthesis

1. D-Arabinonate hydro-lyase, EC 4.2.1.5
   D-Arabinonate <=> H2O + 2-Dehydro-3-deoxy-D-xylonate  (cytosol)
   Genes: 47770__SBML_DOTSBML_DOT__peg.2038 or 47770__SBML_DOTSBML_DOT__peg.554
Subsystem: superpathway of pentose and pentitol degradation

1. (S)-3-methyl-2-oxopentanoate:NAD+ 2-oxidoreductase (CoA-methylbutanoylating), EC 1.2.1.-, 1.2.1.25
   NAD + CoA + 3MOP => NADH + CO2 + 2-Methylbutyryl-CoA  (cytosol)
Subsystem: L-isoleucine degradation I

1. 1,4-dihydroxy-2-naphthoate octaprenyltransferase, EC 2.5.1.74
   1-4-Dihydroxy-2-naphthoate + Farnesylfarnesylgeraniol => CO2 + PPi + 2-Demethylmenaquinol 8  (cytosol)
2. S-adenosylmethione:2-demthylmenaquinole methyltransferase (menaquinone 8), EC 2.1.1.163
   S-Adenosyl-L-methionine + 2-Demethylmenaquinol 8 => S-Adenosyl-homocysteine + H+ + Menaquinol 8  (cytosol)
Subsystem: superpathway of chorismate metabolism

1. UDP-N-acetyl-D-glucosamine:undecaprenyl-phosphate N-acetyl-D-glucosamine phosphotransferase, EC 2.7.8.33
   UDP-N-acetylglucosamine + Undecaprenylphosphate => UMP + Undecaprenyl diphospho N-acetyl-glucosamine  (cytosol)
Subsystem: enterobacterial common antigen biosynthesis

1. Squalene synthase, EC 2.5.1.21
   NADP + 2 PPi + H+ + Supraene => NADPH + 2 Farnesyldiphosphate  (cytosol)
Subsystem: superpathway of ergosterol biosynthesis I

1. 4-methyl-2-oxopentanoate:NAD+ oxidoreductase (CoA-mehtylpropanoylating), EC 1.2.1.25
   NAD + CoA + 4MOP => NADH + CO2 + Isovaleryl-CoA  (cytosol)
Subsystem: L-leucine degradation I